De Novo Purine Biosynthesis in Bordetella pertussis Tohama I
Subsystem of Bordetella pertussis Tohama I SEED model (ModelSEED/ProjectNotebooks), a genome-scale metabolic model of Bordetella pertussis Tohama I. It holds 11 reactions and 11 genes.

- ATP + ribose-5-phosphate <=> AMP + PRPP in the cytosol. ATP:D-ribose-5-phosphate pyrophosphotransferase (EC 2.7.6.1), encoded by peg.2762.
- H2O + L-Glutamine + PRPP => PPi + L-Glutamate + 5-Phosphoribosylamine in the cytosol. 5-Phosphoribosylamine:pyrophosphate phosphoribosyltransferase (EC 2.4.2.14), encoded by peg.1235.
- ATP + Glycine + 5-Phosphoribosylamine => ADP + Phosphate + H+ + GAR in the cytosol. 5-Phospho-D-ribosylamine:glycine ligase (ADP-forming) (EC 6.3.4.13), encoded by peg.2021.
- ATP + Formate + GAR => ADP + Phosphate + H+ + N-Formyl-GAR in the cytosol. glycinamide ribonucleotide transformylase (EC 2.1.2.-), encoded by peg.613.
- H2O + ATP + L-Glutamine + N-Formyl-GAR => ADP + Phosphate + L-Glutamate + H+ + 5'-Phosphoribosylformylglycinamidine in the cytosol. 5'-Phosphoribosylformylglycinamide:L-glutamine amido-ligase (EC 6.3.5.3), encoded by peg.2354.
- ATP + 5'-Phosphoribosylformylglycinamidine <=> ADP + Phosphate + H+ + AIR in the cytosol. 2-(Formamido)-N1-(5-phosphoribosyl)acetamidine cyclo-ligase (EC 6.3.3.1), encoded by peg.207.
- H+ + 5'-Phosphoribosyl-4-carboxy-5-aminoimidazole => CO2 + AIR in the cytosol. 1-(5-Phospho-D-ribosyl)-5-amino-4-imidazolecarboxylate carboxy-lyase (EC 4.1.1.21), encoded by peg.1339 and peg.1340.
- H2O + IMP <=> FAICAR in the cytosol. IMP 1,2-hydrolase (decyclizing) (EC 3.5.4.10), encoded by peg.3013.
- 10-Formyltetrahydrofolate + AICAR <=> Tetrahydrofolate + FAICAR in the cytosol. 10-Formyltetrahydrofolate:5'-phosphoribosyl-5-amino-4- (EC 2.1.2.3), encoded by peg.3013.
- ATP + L-Aspartate + 5'-Phosphoribosyl-4-carboxy-5-aminoimidazole => ADP + Phosphate + 2 H+ + SAICAR in the cytosol. 1-(5-Phosphoribosyl)-5-amino-4-carboxyimidazole:L-aspartate ligase (EC 6.3.2.6), encoded by peg.1334.
- SAICAR <=> Fumarate + AICAR in the cytosol. 1-(5'-Phosphoribosyl)-5-amino-4-(N-succinocarboxamide)-imidazole (EC 4.3.2.2), encoded by peg.2547.

Genes: peg.2354, peg.207, peg.1235, peg.2762, peg.613, peg.3013, peg.1339, peg.1340, peg.2021, peg.2547, peg.1334